Reactions with no subsystem in Saccharomyces cerevisiae S288C (part 119 of 122)
Subsystem of modelSCE_COL (edkerk/pcSecYeastSpecies), a genome-scale metabolic model of Saccharomyces cerevisiae S288C. It holds 21256 reactions and 874 genes.

reaction | equation | compartment | EC | gene rule | PMID
r_YKL145W_peptide_translation | 1874 H2O + 937 ATP + 937 GTP + 32 Ala-tRNA(Ala) + 33 Arg-tRNA(Arg) + 19 Asn-tRNA(Asn) + 40 Asp-tRNA(Asp) + 6 Cys-tRNA(Cys) + 12 Gln-tRNA(Gln) + 38 Glu-tRNA(Glu) + 36 Gly-tRNA(Gly) + 3 His-tRNA(His) + 29 Ile-tRNA(Ile) + 35 Leu-tRNA(Leu) + 36 Lys-tRNA(Lys) + 13 Met-tRNA(Met) + 14 Phe-tRNA(Phe) + 26 Pro-tRNA(Pro) + 26 Ser-tRNA(Ser) + 26 Thr-tRNA(Thr) + 3 Trp-tRNA(Trp) + 11 Tyr-tRNA(Tyr) + 30 Val-tRNA(Val) -> 1874 H+ + 1874 phosphate + 937 ADP + 937 GDP + 32 tRNA(Ala) + 33 tRNA(Arg) + 19 tRNA(Asn) + 40 tRNA(Asp) + 6 tRNA(Cys) + 12 tRNA(Gln) + 38 tRNA(Glu) + 36 tRNA(Gly) + 3 tRNA(His) + 29 tRNA(Ile) + 35 tRNA(Leu) + 36 tRNA(Lys) + 13 tRNA(Met) + 14 tRNA(Phe) + 26 tRNA(Pro) + 26 tRNA(Ser) + 26 tRNA(Thr) + 3 tRNA(Trp) + 11 tRNA(Tyr) + 30 tRNA(Val) + YKL145W_peptide | cytoplasm | - | - | -
r_YKL156W_peptide_translation | 334 H2O + 167 ATP + 167 GTP + 6 Ala-tRNA(Ala) + 4 Arg-tRNA(Arg) + Asn-tRNA(Asn) + 2 Asp-tRNA(Asp) + 5 Cys-tRNA(Cys) + 3 Gln-tRNA(Gln) + 3 Glu-tRNA(Glu) + 5 Gly-tRNA(Gly) + 3 His-tRNA(His) + 2 Ile-tRNA(Ile) + 9 Leu-tRNA(Leu) + 7 Lys-tRNA(Lys) + 2 Met-tRNA(Met) + 3 Phe-tRNA(Phe) + 4 Pro-tRNA(Pro) + 7 Ser-tRNA(Ser) + 10 Thr-tRNA(Thr) + Tyr-tRNA(Tyr) + 6 Val-tRNA(Val) -> 334 H+ + 334 phosphate + 167 ADP + 167 GDP + 6 tRNA(Ala) + 4 tRNA(Arg) + tRNA(Asn) + 2 tRNA(Asp) + 5 tRNA(Cys) + 3 tRNA(Gln) + 3 tRNA(Glu) + 5 tRNA(Gly) + 3 tRNA(His) + 2 tRNA(Ile) + 9 tRNA(Leu) + 7 tRNA(Lys) + 2 tRNA(Met) + 3 tRNA(Phe) + 4 tRNA(Pro) + 7 tRNA(Ser) + 10 tRNA(Thr) + tRNA(Tyr) + 6 tRNA(Val) + YKL156W_peptide | cytoplasm | - | - | -
r_YKL172W_peptide_translation | 1714 H2O + 857 ATP + 857 GTP + 28 Ala-tRNA(Ala) + 27 Arg-tRNA(Arg) + 14 Asn-tRNA(Asn) + 34 Asp-tRNA(Asp) + 20 Gln-tRNA(Gln) + 70 Glu-tRNA(Glu) + 16 Gly-tRNA(Gly) + 11 His-tRNA(His) + 8 Ile-tRNA(Ile) + 30 Leu-tRNA(Leu) + 70 Lys-tRNA(Lys) + 9 Met-tRNA(Met) + 12 Phe-tRNA(Phe) + 8 Pro-tRNA(Pro) + 30 Ser-tRNA(Ser) + 14 Thr-tRNA(Thr) + Trp-tRNA(Trp) + 5 Tyr-tRNA(Tyr) + 21 Val-tRNA(Val) -> 1714 H+ + 1714 phosphate + 857 ADP + 857 GDP + 28 tRNA(Ala) + 27 tRNA(Arg) + 14 tRNA(Asn) + 34 tRNA(Asp) + 20 tRNA(Gln) + 70 tRNA(Glu) + 16 tRNA(Gly) + 11 tRNA(His) + 8 tRNA(Ile) + 30 tRNA(Leu) + 70 tRNA(Lys) + 9 tRNA(Met) + 12 tRNA(Phe) + 8 tRNA(Pro) + 30 tRNA(Ser) + 14 tRNA(Thr) + tRNA(Trp) + 5 tRNA(Tyr) + 21 tRNA(Val) + YKL172W_peptide | cytoplasm | - | - | -
r_YKL180W_peptide_translation | 742 H2O + 371 ATP + 371 GTP + 28 Ala-tRNA(Ala) + 19 Arg-tRNA(Arg) + 8 Asn-tRNA(Asn) + 2 Asp-tRNA(Asp) + 12 Gln-tRNA(Gln) + 11 Glu-tRNA(Glu) + 10 Gly-tRNA(Gly) + 4 His-tRNA(His) + 8 Ile-tRNA(Ile) + 10 Leu-tRNA(Leu) + 17 Lys-tRNA(Lys) + 2 Met-tRNA(Met) + 5 Phe-tRNA(Phe) + 5 Pro-tRNA(Pro) + 13 Ser-tRNA(Ser) + 11 Thr-tRNA(Thr) + 2 Trp-tRNA(Trp) + 6 Tyr-tRNA(Tyr) + 12 Val-tRNA(Val) -> 742 H+ + 742 phosphate + 371 ADP + 371 GDP + 28 tRNA(Ala) + 19 tRNA(Arg) + 8 tRNA(Asn) + 2 tRNA(Asp) + 12 tRNA(Gln) + 11 tRNA(Glu) + 10 tRNA(Gly) + 4 tRNA(His) + 8 tRNA(Ile) + 10 tRNA(Leu) + 17 tRNA(Lys) + 2 tRNA(Met) + 5 tRNA(Phe) + 5 tRNA(Pro) + 13 tRNA(Ser) + 11 tRNA(Thr) + 2 tRNA(Trp) + 6 tRNA(Tyr) + 12 tRNA(Val) + YKL180W_peptide | cytoplasm | - | - | -
r_YKL186C_peptide_translation | 742 H2O + 371 ATP + 371 GTP + 11 Ala-tRNA(Ala) + 8 Arg-tRNA(Arg) + 23 Asn-tRNA(Asn) + 13 Asp-tRNA(Asp) + 3 Cys-tRNA(Cys) + 13 Gln-tRNA(Gln) + 2 Glu-tRNA(Glu) + 10 Gly-tRNA(Gly) + 3 His-tRNA(His) + 13 Ile-tRNA(Ile) + 12 Leu-tRNA(Leu) + 8 Lys-tRNA(Lys) + 8 Met-tRNA(Met) + 11 Phe-tRNA(Phe) + 11 Pro-tRNA(Pro) + 7 Ser-tRNA(Ser) + 12 Thr-tRNA(Thr) + 2 Trp-tRNA(Trp) + 4 Tyr-tRNA(Tyr) + 11 Val-tRNA(Val) -> 742 H+ + 742 phosphate + 371 ADP + 371 GDP + 11 tRNA(Ala) + 8 tRNA(Arg) + 23 tRNA(Asn) + 13 tRNA(Asp) + 3 tRNA(Cys) + 13 tRNA(Gln) + 2 tRNA(Glu) + 10 tRNA(Gly) + 3 tRNA(His) + 13 tRNA(Ile) + 12 tRNA(Leu) + 8 tRNA(Lys) + 8 tRNA(Met) + 11 tRNA(Phe) + 11 tRNA(Pro) + 7 tRNA(Ser) + 12 tRNA(Thr) + 2 tRNA(Trp) + 4 tRNA(Tyr) + 11 tRNA(Val) + YKL186C_peptide | cytoplasm | - | - | -
r_YKR024C_peptide_translation | 2974 H2O + 1487 ATP + 1487 GTP + 42 Ala-tRNA(Ala) + 40 Arg-tRNA(Arg) + 38 Asn-tRNA(Asn) + 44 Asp-tRNA(Asp) + 9 Cys-tRNA(Cys) + 25 Gln-tRNA(Gln) + 42 Glu-tRNA(Glu) + 47 Gly-tRNA(Gly) + 27 His-tRNA(His) + 45 Ile-tRNA(Ile) + 68 Leu-tRNA(Leu) + 68 Lys-tRNA(Lys) + 19 Met-tRNA(Met) + 31 Phe-tRNA(Phe) + 27 Pro-tRNA(Pro) + 62 Ser-tRNA(Ser) + 47 Thr-tRNA(Thr) + 4 Trp-tRNA(Trp) + 16 Tyr-tRNA(Tyr) + 42 Val-tRNA(Val) -> 2974 H+ + 2974 phosphate + 1487 ADP + 1487 GDP + 42 tRNA(Ala) + 40 tRNA(Arg) + 38 tRNA(Asn) + 44 tRNA(Asp) + 9 tRNA(Cys) + 25 tRNA(Gln) + 42 tRNA(Glu) + 47 tRNA(Gly) + 27 tRNA(His) + 45 tRNA(Ile) + 68 tRNA(Leu) + 68 tRNA(Lys) + 19 tRNA(Met) + 31 tRNA(Phe) + 27 tRNA(Pro) + 62 tRNA(Ser) + 47 tRNA(Thr) + 4 tRNA(Trp) + 16 tRNA(Tyr) + 42 tRNA(Val) + YKR024C_peptide | cytoplasm | - | - | -
r_YKR057W_peptide_translation | 354 H2O + 177 ATP + 177 GTP + 7 Ala-tRNA(Ala) + 7 Arg-tRNA(Arg) + 6 Asn-tRNA(Asn) + 7 Asp-tRNA(Asp) + Cys-tRNA(Cys) + 3 Gln-tRNA(Gln) + 6 Glu-tRNA(Glu) + 6 Gly-tRNA(Gly) + His-tRNA(His) + 4 Ile-tRNA(Ile) + 7 Leu-tRNA(Leu) + 5 Lys-tRNA(Lys) + 2 Met-tRNA(Met) + 2 Pro-tRNA(Pro) + 8 Ser-tRNA(Ser) + 2 Thr-tRNA(Thr) + Trp-tRNA(Trp) + 5 Tyr-tRNA(Tyr) + 8 Val-tRNA(Val) -> 354 H+ + 354 phosphate + 177 ADP + 177 GDP + 7 tRNA(Ala) + 7 tRNA(Arg) + 6 tRNA(Asn) + 7 tRNA(Asp) + tRNA(Cys) + 3 tRNA(Gln) + 6 tRNA(Glu) + 6 tRNA(Gly) + tRNA(His) + 4 tRNA(Ile) + 7 tRNA(Leu) + 5 tRNA(Lys) + 2 tRNA(Met) + 2 tRNA(Pro) + 8 tRNA(Ser) + 2 tRNA(Thr) + tRNA(Trp) + 5 tRNA(Tyr) + 8 tRNA(Val) + YKR057W_peptide | cytoplasm | - | - | -
r_YKR060W_peptide_translation | 1102 H2O + 551 ATP + 551 GTP + 7 Ala-tRNA(Ala) + 16 Arg-tRNA(Arg) + 17 Asn-tRNA(Asn) + 16 Asp-tRNA(Asp) + 4 Cys-tRNA(Cys) + 11 Gln-tRNA(Gln) + 15 Glu-tRNA(Glu) + 11 Gly-tRNA(Gly) + 6 His-tRNA(His) + 30 Ile-tRNA(Ile) + 29 Leu-tRNA(Leu) + 31 Lys-tRNA(Lys) + 6 Met-tRNA(Met) + 8 Phe-tRNA(Phe) + 12 Pro-tRNA(Pro) + 21 Ser-tRNA(Ser) + 12 Thr-tRNA(Thr) + 10 Tyr-tRNA(Tyr) + 13 Val-tRNA(Val) -> 1102 H+ + 1102 phosphate + 551 ADP + 551 GDP + 7 tRNA(Ala) + 16 tRNA(Arg) + 17 tRNA(Asn) + 16 tRNA(Asp) + 4 tRNA(Cys) + 11 tRNA(Gln) + 15 tRNA(Glu) + 11 tRNA(Gly) + 6 tRNA(His) + 30 tRNA(Ile) + 29 tRNA(Leu) + 31 tRNA(Lys) + 6 tRNA(Met) + 8 tRNA(Phe) + 12 tRNA(Pro) + 21 tRNA(Ser) + 12 tRNA(Thr) + 10 tRNA(Tyr) + 13 tRNA(Val) + YKR060W_peptide | cytoplasm | - | - | -
r_YKR081C_peptide_translation | 1382 H2O + 691 ATP + 691 GTP + 14 Ala-tRNA(Ala) + 17 Arg-tRNA(Arg) + 12 Asn-tRNA(Asn) + 29 Asp-tRNA(Asp) + 2 Cys-tRNA(Cys) + 15 Gln-tRNA(Gln) + 24 Glu-tRNA(Glu) + 21 Gly-tRNA(Gly) + 7 His-tRNA(His) + 17 Ile-tRNA(Ile) + 30 Leu-tRNA(Leu) + 43 Lys-tRNA(Lys) + 17 Met-tRNA(Met) + 21 Phe-tRNA(Phe) + 15 Pro-tRNA(Pro) + 19 Ser-tRNA(Ser) + 16 Thr-tRNA(Thr) + 8 Tyr-tRNA(Tyr) + 18 Val-tRNA(Val) -> 1382 H+ + 1382 phosphate + 691 ADP + 691 GDP + 14 tRNA(Ala) + 17 tRNA(Arg) + 12 tRNA(Asn) + 29 tRNA(Asp) + 2 tRNA(Cys) + 15 tRNA(Gln) + 24 tRNA(Glu) + 21 tRNA(Gly) + 7 tRNA(His) + 17 tRNA(Ile) + 30 tRNA(Leu) + 43 tRNA(Lys) + 17 tRNA(Met) + 21 tRNA(Phe) + 15 tRNA(Pro) + 19 tRNA(Ser) + 16 tRNA(Thr) + 8 tRNA(Tyr) + 18 tRNA(Val) + YKR081C_peptide | cytoplasm | - | - | -
r_YKR094C_peptide_translation | 518 H2O + 259 ATP + 259 GTP + 5 Ala-tRNA(Ala) + 10 Arg-tRNA(Arg) + 5 Asn-tRNA(Asn) + 7 Asp-tRNA(Asp) + 5 Cys-tRNA(Cys) + 7 Gln-tRNA(Gln) + 6 Glu-tRNA(Glu) + 7 Gly-tRNA(Gly) + 2 His-tRNA(His) + 9 Ile-tRNA(Ile) + 14 Leu-tRNA(Leu) + 17 Lys-tRNA(Lys) + 2 Met-tRNA(Met) + 2 Phe-tRNA(Phe) + 6 Pro-tRNA(Pro) + 8 Ser-tRNA(Ser) + 9 Thr-tRNA(Thr) + 3 Tyr-tRNA(Tyr) + 5 Val-tRNA(Val) -> 518 H+ + 518 phosphate + 259 ADP + 259 GDP + 5 tRNA(Ala) + 10 tRNA(Arg) + 5 tRNA(Asn) + 7 tRNA(Asp) + 5 tRNA(Cys) + 7 tRNA(Gln) + 6 tRNA(Glu) + 7 tRNA(Gly) + 2 tRNA(His) + 9 tRNA(Ile) + 14 tRNA(Leu) + 17 tRNA(Lys) + 2 tRNA(Met) + 2 tRNA(Phe) + 6 tRNA(Pro) + 8 tRNA(Ser) + 9 tRNA(Thr) + 3 tRNA(Tyr) + 5 tRNA(Val) + YKR094C_peptide | cytoplasm | - | - | -
r_YLL008W_peptide_translation | 3014 H2O + 1507 ATP + 1507 GTP + 48 Ala-tRNA(Ala) + 47 Arg-tRNA(Arg) + 35 Asn-tRNA(Asn) + 57 Asp-tRNA(Asp) + Cys-tRNA(Cys) + 25 Gln-tRNA(Gln) + 84 Glu-tRNA(Glu) + 46 Gly-tRNA(Gly) + 8 His-tRNA(His) + 46 Ile-tRNA(Ile) + 62 Leu-tRNA(Leu) + 81 Lys-tRNA(Lys) + 21 Met-tRNA(Met) + 24 Phe-tRNA(Phe) + 23 Pro-tRNA(Pro) + 52 Ser-tRNA(Ser) + 34 Thr-tRNA(Thr) + 3 Trp-tRNA(Trp) + 9 Tyr-tRNA(Tyr) + 47 Val-tRNA(Val) -> 3014 H+ + 3014 phosphate + 1507 ADP + 1507 GDP + 48 tRNA(Ala) + 47 tRNA(Arg) + 35 tRNA(Asn) + 57 tRNA(Asp) + tRNA(Cys) + 25 tRNA(Gln) + 84 tRNA(Glu) + 46 tRNA(Gly) + 8 tRNA(His) + 46 tRNA(Ile) + 62 tRNA(Leu) + 81 tRNA(Lys) + 21 tRNA(Met) + 24 tRNA(Phe) + 23 tRNA(Pro) + 52 tRNA(Ser) + 34 tRNA(Thr) + 3 tRNA(Trp) + 9 tRNA(Tyr) + 47 tRNA(Val) + YLL008W_peptide | cytoplasm | - | - | -
r_YLL011W_peptide_translation | 1962 H2O + 981 ATP + 981 GTP + 23 Ala-tRNA(Ala) + 38 Arg-tRNA(Arg) + 32 Asn-tRNA(Asn) + 37 Asp-tRNA(Asp) + 3 Cys-tRNA(Cys) + 15 Gln-tRNA(Gln) + 30 Glu-tRNA(Glu) + 23 Gly-tRNA(Gly) + 16 His-tRNA(His) + 27 Ile-tRNA(Ile) + 26 Leu-tRNA(Leu) + 46 Lys-tRNA(Lys) + 14 Met-tRNA(Met) + 17 Phe-tRNA(Phe) + 14 Pro-tRNA(Pro) + 43 Ser-tRNA(Ser) + 30 Thr-tRNA(Thr) + 7 Trp-tRNA(Trp) + 20 Tyr-tRNA(Tyr) + 29 Val-tRNA(Val) -> 1962 H+ + 1962 phosphate + 981 ADP + 981 GDP + 23 tRNA(Ala) + 38 tRNA(Arg) + 32 tRNA(Asn) + 37 tRNA(Asp) + 3 tRNA(Cys) + 15 tRNA(Gln) + 30 tRNA(Glu) + 23 tRNA(Gly) + 16 tRNA(His) + 27 tRNA(Ile) + 26 tRNA(Leu) + 46 tRNA(Lys) + 14 tRNA(Met) + 17 tRNA(Phe) + 14 tRNA(Pro) + 43 tRNA(Ser) + 30 tRNA(Thr) + 7 tRNA(Trp) + 20 tRNA(Tyr) + 29 tRNA(Val) + YLL011W_peptide | cytoplasm | - | - | -
r_YLL024C_peptide_translation | 2562 H2O + 1281 ATP + 1281 GTP + 59 Ala-tRNA(Ala) + 26 Arg-tRNA(Arg) + 32 Asn-tRNA(Asn) + 48 Asp-tRNA(Asp) + 3 Cys-tRNA(Cys) + 24 Gln-tRNA(Gln) + 53 Glu-tRNA(Glu) + 49 Gly-tRNA(Gly) + 5 His-tRNA(His) + 38 Ile-tRNA(Ile) + 48 Leu-tRNA(Leu) + 52 Lys-tRNA(Lys) + 9 Met-tRNA(Met) + 28 Phe-tRNA(Phe) + 28 Pro-tRNA(Pro) + 39 Ser-tRNA(Ser) + 45 Thr-tRNA(Thr) + Trp-tRNA(Trp) + 10 Tyr-tRNA(Tyr) + 43 Val-tRNA(Val) -> 2562 H+ + 2562 phosphate + 1281 ADP + 1281 GDP + 59 tRNA(Ala) + 26 tRNA(Arg) + 32 tRNA(Asn) + 48 tRNA(Asp) + 3 tRNA(Cys) + 24 tRNA(Gln) + 53 tRNA(Glu) + 49 tRNA(Gly) + 5 tRNA(His) + 38 tRNA(Ile) + 48 tRNA(Leu) + 52 tRNA(Lys) + 9 tRNA(Met) + 28 tRNA(Phe) + 28 tRNA(Pro) + 39 tRNA(Ser) + 45 tRNA(Thr) + tRNA(Trp) + 10 tRNA(Tyr) + 43 tRNA(Val) + YLL024C_peptide | cytoplasm | - | - | -
r_YLL034C_peptide_translation | 3354 H2O + 1677 ATP + 1677 GTP + 51 Ala-tRNA(Ala) + 50 Arg-tRNA(Arg) + 36 Asn-tRNA(Asn) + 56 Asp-tRNA(Asp) + 9 Cys-tRNA(Cys) + 20 Gln-tRNA(Gln) + 80 Glu-tRNA(Glu) + 49 Gly-tRNA(Gly) + 4 His-tRNA(His) + 54 Ile-tRNA(Ile) + 87 Leu-tRNA(Leu) + 69 Lys-tRNA(Lys) + 23 Met-tRNA(Met) + 30 Phe-tRNA(Phe) + 41 Pro-tRNA(Pro) + 71 Ser-tRNA(Ser) + 46 Thr-tRNA(Thr) + 3 Trp-tRNA(Trp) + 9 Tyr-tRNA(Tyr) + 50 Val-tRNA(Val) -> 3354 H+ + 3354 phosphate + 1677 ADP + 1677 GDP + 51 tRNA(Ala) + 50 tRNA(Arg) + 36 tRNA(Asn) + 56 tRNA(Asp) + 9 tRNA(Cys) + 20 tRNA(Gln) + 80 tRNA(Glu) + 49 tRNA(Gly) + 4 tRNA(His) + 54 tRNA(Ile) + 87 tRNA(Leu) + 69 tRNA(Lys) + 23 tRNA(Met) + 30 tRNA(Phe) + 41 tRNA(Pro) + 71 tRNA(Ser) + 46 tRNA(Thr) + 3 tRNA(Trp) + 9 tRNA(Tyr) + 50 tRNA(Val) + YLL034C_peptide | cytoplasm | - | - | -
r_YLL045C_peptide_translation | 1030 H2O + 515 ATP + 515 GTP + 35 Ala-tRNA(Ala) + 11 Arg-tRNA(Arg) + 12 Asn-tRNA(Asn) + 10 Asp-tRNA(Asp) + Cys-tRNA(Cys) + 9 Gln-tRNA(Gln) + 13 Glu-tRNA(Glu) + 13 Gly-tRNA(Gly) + 3 His-tRNA(His) + 12 Ile-tRNA(Ile) + 21 Leu-tRNA(Leu) + 37 Lys-tRNA(Lys) + 4 Met-tRNA(Met) + 7 Phe-tRNA(Phe) + 15 Pro-tRNA(Pro) + 12 Ser-tRNA(Ser) + 14 Thr-tRNA(Thr) + 2 Trp-tRNA(Trp) + 8 Tyr-tRNA(Tyr) + 18 Val-tRNA(Val) -> 1030 H+ + 1030 phosphate + 515 ADP + 515 GDP + 35 tRNA(Ala) + 11 tRNA(Arg) + 12 tRNA(Asn) + 10 tRNA(Asp) + tRNA(Cys) + 9 tRNA(Gln) + 13 tRNA(Glu) + 13 tRNA(Gly) + 3 tRNA(His) + 12 tRNA(Ile) + 21 tRNA(Leu) + 37 tRNA(Lys) + 4 tRNA(Met) + 7 tRNA(Phe) + 15 tRNA(Pro) + 12 tRNA(Ser) + 14 tRNA(Thr) + 2 tRNA(Trp) + 8 tRNA(Tyr) + 18 tRNA(Val) + YLL045C_peptide | cytoplasm | - | - | -
r_YLR002C_peptide_translation | 2658 H2O + 1329 ATP + 1329 GTP + 40 Ala-tRNA(Ala) + 36 Arg-tRNA(Arg) + 42 Asn-tRNA(Asn) + 39 Asp-tRNA(Asp) + 8 Cys-tRNA(Cys) + 19 Gln-tRNA(Gln) + 69 Glu-tRNA(Glu) + 21 Gly-tRNA(Gly) + 9 His-tRNA(His) + 42 Ile-tRNA(Ile) + 71 Leu-tRNA(Leu) + 62 Lys-tRNA(Lys) + 16 Met-tRNA(Met) + 24 Phe-tRNA(Phe) + 25 Pro-tRNA(Pro) + 57 Ser-tRNA(Ser) + 33 Thr-tRNA(Thr) + 2 Trp-tRNA(Trp) + 16 Tyr-tRNA(Tyr) + 33 Val-tRNA(Val) -> 2658 H+ + 2658 phosphate + 1329 ADP + 1329 GDP + 40 tRNA(Ala) + 36 tRNA(Arg) + 42 tRNA(Asn) + 39 tRNA(Asp) + 8 tRNA(Cys) + 19 tRNA(Gln) + 69 tRNA(Glu) + 21 tRNA(Gly) + 9 tRNA(His) + 42 tRNA(Ile) + 71 tRNA(Leu) + 62 tRNA(Lys) + 16 tRNA(Met) + 24 tRNA(Phe) + 25 tRNA(Pro) + 57 tRNA(Ser) + 33 tRNA(Thr) + 2 tRNA(Trp) + 16 tRNA(Tyr) + 33 tRNA(Val) + YLR002C_peptide | cytoplasm | - | - | -
r_YLR009W_peptide_translation | 802 H2O + 401 ATP + 401 GTP + 15 Ala-tRNA(Ala) + 26 Arg-tRNA(Arg) + 9 Asn-tRNA(Asn) + 7 Asp-tRNA(Asp) + 5 Cys-tRNA(Cys) + 8 Gln-tRNA(Gln) + 29 Glu-tRNA(Glu) + 4 Gly-tRNA(Gly) + 3 His-tRNA(His) + 9 Ile-tRNA(Ile) + 13 Leu-tRNA(Leu) + 23 Lys-tRNA(Lys) + 6 Met-tRNA(Met) + 10 Phe-tRNA(Phe) + 5 Pro-tRNA(Pro) + 9 Ser-tRNA(Ser) + 6 Thr-tRNA(Thr) + Trp-tRNA(Trp) + 4 Tyr-tRNA(Tyr) + 8 Val-tRNA(Val) -> 802 H+ + 802 phosphate + 401 ADP + 401 GDP + 15 tRNA(Ala) + 26 tRNA(Arg) + 9 tRNA(Asn) + 7 tRNA(Asp) + 5 tRNA(Cys) + 8 tRNA(Gln) + 29 tRNA(Glu) + 4 tRNA(Gly) + 3 tRNA(His) + 9 tRNA(Ile) + 13 tRNA(Leu) + 23 tRNA(Lys) + 6 tRNA(Met) + 10 tRNA(Phe) + 5 tRNA(Pro) + 9 tRNA(Ser) + 6 tRNA(Thr) + tRNA(Trp) + 4 tRNA(Tyr) + 8 tRNA(Val) + YLR009W_peptide | cytoplasm | - | - | -
r_YLR022C_peptide_translation | 1006 H2O + 503 ATP + 503 GTP + 12 Ala-tRNA(Ala) + 9 Arg-tRNA(Arg) + 14 Asn-tRNA(Asn) + 12 Asp-tRNA(Asp) + 5 Cys-tRNA(Cys) + 14 Gln-tRNA(Gln) + 17 Glu-tRNA(Glu) + 8 Gly-tRNA(Gly) + 4 His-tRNA(His) + 21 Ile-tRNA(Ile) + 24 Leu-tRNA(Leu) + 30 Lys-tRNA(Lys) + 10 Met-tRNA(Met) + 4 Phe-tRNA(Phe) + 14 Pro-tRNA(Pro) + 14 Ser-tRNA(Ser) + 12 Thr-tRNA(Thr) + Trp-tRNA(Trp) + 4 Tyr-tRNA(Tyr) + 22 Val-tRNA(Val) -> 1006 H+ + 1006 phosphate + 503 ADP + 503 GDP + 12 tRNA(Ala) + 9 tRNA(Arg) + 14 tRNA(Asn) + 12 tRNA(Asp) + 5 tRNA(Cys) + 14 tRNA(Gln) + 17 tRNA(Glu) + 8 tRNA(Gly) + 4 tRNA(His) + 21 tRNA(Ile) + 24 tRNA(Leu) + 30 tRNA(Lys) + 10 tRNA(Met) + 4 tRNA(Phe) + 14 tRNA(Pro) + 14 tRNA(Ser) + 12 tRNA(Thr) + tRNA(Trp) + 4 tRNA(Tyr) + 22 tRNA(Val) + YLR022C_peptide | cytoplasm | - | - | -
r_YLR029C_peptide_translation | 822 H2O + 411 ATP + 411 GTP + 15 Ala-tRNA(Ala) + 33 Arg-tRNA(Arg) + 12 Asn-tRNA(Asn) + 6 Asp-tRNA(Asp) + Cys-tRNA(Cys) + 10 Gln-tRNA(Gln) + 8 Glu-tRNA(Glu) + 13 Gly-tRNA(Gly) + 5 His-tRNA(His) + 6 Ile-tRNA(Ile) + 13 Leu-tRNA(Leu) + 22 Lys-tRNA(Lys) + 2 Met-tRNA(Met) + 4 Phe-tRNA(Phe) + 7 Pro-tRNA(Pro) + 6 Ser-tRNA(Ser) + 10 Thr-tRNA(Thr) + 5 Trp-tRNA(Trp) + 12 Tyr-tRNA(Tyr) + 15 Val-tRNA(Val) -> 822 H+ + 822 phosphate + 411 ADP + 411 GDP + 15 tRNA(Ala) + 33 tRNA(Arg) + 12 tRNA(Asn) + 6 tRNA(Asp) + tRNA(Cys) + 10 tRNA(Gln) + 8 tRNA(Glu) + 13 tRNA(Gly) + 5 tRNA(His) + 6 tRNA(Ile) + 13 tRNA(Leu) + 22 tRNA(Lys) + 2 tRNA(Met) + 4 tRNA(Phe) + 7 tRNA(Pro) + 6 tRNA(Ser) + 10 tRNA(Thr) + 5 tRNA(Trp) + 12 tRNA(Tyr) + 15 tRNA(Val) + YLR029C_peptide | cytoplasm | - | - | -
r_YLR048W_peptide_translation | 1014 H2O + 507 ATP + 507 GTP + 32 Ala-tRNA(Ala) + 15 Arg-tRNA(Arg) + 12 Asn-tRNA(Asn) + 12 Asp-tRNA(Asp) + Cys-tRNA(Cys) + 8 Gln-tRNA(Gln) + 27 Glu-tRNA(Glu) + 12 Gly-tRNA(Gly) + 5 His-tRNA(His) + 15 Ile-tRNA(Ile) + 20 Leu-tRNA(Leu) + 7 Lys-tRNA(Lys) + 3 Met-tRNA(Met) + 8 Phe-tRNA(Phe) + 16 Pro-tRNA(Pro) + 10 Ser-tRNA(Ser) + 15 Thr-tRNA(Thr) + 5 Trp-tRNA(Trp) + 7 Tyr-tRNA(Tyr) + 23 Val-tRNA(Val) -> 1014 H+ + 1014 phosphate + 507 ADP + 507 GDP + 32 tRNA(Ala) + 15 tRNA(Arg) + 12 tRNA(Asn) + 12 tRNA(Asp) + tRNA(Cys) + 8 tRNA(Gln) + 27 tRNA(Glu) + 12 tRNA(Gly) + 5 tRNA(His) + 15 tRNA(Ile) + 20 tRNA(Leu) + 7 tRNA(Lys) + 3 tRNA(Met) + 8 tRNA(Phe) + 16 tRNA(Pro) + 10 tRNA(Ser) + 15 tRNA(Thr) + 5 tRNA(Trp) + 7 tRNA(Tyr) + 23 tRNA(Val) + YLR048W_peptide | cytoplasm | - | - | -
r_YLR059C_peptide_translation | 1082 H2O + 541 ATP + 541 GTP + 17 Ala-tRNA(Ala) + 17 Arg-tRNA(Arg) + 11 Asn-tRNA(Asn) + 14 Asp-tRNA(Asp) + 4 Cys-tRNA(Cys) + 13 Gln-tRNA(Gln) + 20 Glu-tRNA(Glu) + 10 Gly-tRNA(Gly) + 10 His-tRNA(His) + 18 Ile-tRNA(Ile) + 23 Leu-tRNA(Leu) + 15 Lys-tRNA(Lys) + 10 Met-tRNA(Met) + 7 Phe-tRNA(Phe) + 15 Pro-tRNA(Pro) + 22 Ser-tRNA(Ser) + 12 Thr-tRNA(Thr) + 4 Trp-tRNA(Trp) + 10 Tyr-tRNA(Tyr) + 18 Val-tRNA(Val) -> 1082 H+ + 1082 phosphate + 541 ADP + 541 GDP + 17 tRNA(Ala) + 17 tRNA(Arg) + 11 tRNA(Asn) + 14 tRNA(Asp) + 4 tRNA(Cys) + 13 tRNA(Gln) + 20 tRNA(Glu) + 10 tRNA(Gly) + 10 tRNA(His) + 18 tRNA(Ile) + 23 tRNA(Leu) + 15 tRNA(Lys) + 10 tRNA(Met) + 7 tRNA(Phe) + 15 tRNA(Pro) + 22 tRNA(Ser) + 12 tRNA(Thr) + 4 tRNA(Trp) + 10 tRNA(Tyr) + 18 tRNA(Val) + YLR059C_peptide | cytoplasm | - | - | -
r_YLR061W_peptide_translation | 490 H2O + 245 ATP + 245 GTP + 8 Ala-tRNA(Ala) + 4 Arg-tRNA(Arg) + 6 Asn-tRNA(Asn) + 7 Asp-tRNA(Asp) + 3 Gln-tRNA(Gln) + 11 Glu-tRNA(Glu) + 6 Gly-tRNA(Gly) + His-tRNA(His) + 4 Ile-tRNA(Ile) + 7 Leu-tRNA(Leu) + 13 Lys-tRNA(Lys) + 2 Met-tRNA(Met) + 5 Phe-tRNA(Phe) + 4 Pro-tRNA(Pro) + 7 Ser-tRNA(Ser) + 13 Thr-tRNA(Thr) + Trp-tRNA(Trp) + 7 Tyr-tRNA(Tyr) + 13 Val-tRNA(Val) -> 490 H+ + 490 phosphate + 245 ADP + 245 GDP + 8 tRNA(Ala) + 4 tRNA(Arg) + 6 tRNA(Asn) + 7 tRNA(Asp) + 3 tRNA(Gln) + 11 tRNA(Glu) + 6 tRNA(Gly) + tRNA(His) + 4 tRNA(Ile) + 7 tRNA(Leu) + 13 tRNA(Lys) + 2 tRNA(Met) + 5 tRNA(Phe) + 4 tRNA(Pro) + 7 tRNA(Ser) + 13 tRNA(Thr) + tRNA(Trp) + 7 tRNA(Tyr) + 13 tRNA(Val) + YLR061W_peptide | cytoplasm | - | - | -
r_YLR068W_peptide_translation | 610 H2O + 305 ATP + 305 GTP + 6 Ala-tRNA(Ala) + 17 Arg-tRNA(Arg) + 4 Asn-tRNA(Asn) + 8 Asp-tRNA(Asp) + 10 Gln-tRNA(Gln) + 17 Glu-tRNA(Glu) + 5 Gly-tRNA(Gly) + 8 Ile-tRNA(Ile) + 10 Leu-tRNA(Leu) + 33 Lys-tRNA(Lys) + 4 Met-tRNA(Met) + 2 Phe-tRNA(Phe) + 4 Pro-tRNA(Pro) + 4 Ser-tRNA(Ser) + 11 Thr-tRNA(Thr) + 4 Tyr-tRNA(Tyr) + 5 Val-tRNA(Val) -> 610 H+ + 610 phosphate + 305 ADP + 305 GDP + 6 tRNA(Ala) + 17 tRNA(Arg) + 4 tRNA(Asn) + 8 tRNA(Asp) + 10 tRNA(Gln) + 17 tRNA(Glu) + 5 tRNA(Gly) + 8 tRNA(Ile) + 10 tRNA(Leu) + 33 tRNA(Lys) + 4 tRNA(Met) + 2 tRNA(Phe) + 4 tRNA(Pro) + 4 tRNA(Ser) + 11 tRNA(Thr) + 4 tRNA(Tyr) + 5 tRNA(Val) + YLR068W_peptide | cytoplasm | - | - | -
r_YLR074C_peptide_translation | 670 H2O + 335 ATP + 335 GTP + 18 Ala-tRNA(Ala) + 9 Arg-tRNA(Arg) + 8 Asn-tRNA(Asn) + 7 Asp-tRNA(Asp) + 2 Cys-tRNA(Cys) + 6 Gln-tRNA(Gln) + 14 Glu-tRNA(Glu) + 7 Gly-tRNA(Gly) + 5 His-tRNA(His) + 4 Ile-tRNA(Ile) + 17 Leu-tRNA(Leu) + 16 Lys-tRNA(Lys) + 3 Met-tRNA(Met) + Phe-tRNA(Phe) + 6 Pro-tRNA(Pro) + 10 Ser-tRNA(Ser) + 16 Thr-tRNA(Thr) + Trp-tRNA(Trp) + 7 Tyr-tRNA(Tyr) + 10 Val-tRNA(Val) -> 670 H+ + 670 phosphate + 335 ADP + 335 GDP + 18 tRNA(Ala) + 9 tRNA(Arg) + 8 tRNA(Asn) + 7 tRNA(Asp) + 2 tRNA(Cys) + 6 tRNA(Gln) + 14 tRNA(Glu) + 7 tRNA(Gly) + 5 tRNA(His) + 4 tRNA(Ile) + 17 tRNA(Leu) + 16 tRNA(Lys) + 3 tRNA(Met) + tRNA(Phe) + 6 tRNA(Pro) + 10 tRNA(Ser) + 16 tRNA(Thr) + tRNA(Trp) + 7 tRNA(Tyr) + 10 tRNA(Val) + YLR074C_peptide | cytoplasm | - | - | -
r_YLR075W_peptide_translation | 890 H2O + 445 ATP + 445 GTP + 20 Ala-tRNA(Ala) + 22 Arg-tRNA(Arg) + 9 Asn-tRNA(Asn) + 11 Asp-tRNA(Asp) + 4 Cys-tRNA(Cys) + 8 Gln-tRNA(Gln) + 12 Glu-tRNA(Glu) + 14 Gly-tRNA(Gly) + 5 His-tRNA(His) + 10 Ile-tRNA(Ile) + 17 Leu-tRNA(Leu) + 22 Lys-tRNA(Lys) + 5 Met-tRNA(Met) + 10 Phe-tRNA(Phe) + 10 Pro-tRNA(Pro) + 12 Ser-tRNA(Ser) + 5 Thr-tRNA(Thr) + 2 Trp-tRNA(Trp) + 9 Tyr-tRNA(Tyr) + 15 Val-tRNA(Val) -> 890 H+ + 890 phosphate + 445 ADP + 445 GDP + 20 tRNA(Ala) + 22 tRNA(Arg) + 9 tRNA(Asn) + 11 tRNA(Asp) + 4 tRNA(Cys) + 8 tRNA(Gln) + 12 tRNA(Glu) + 14 tRNA(Gly) + 5 tRNA(His) + 10 tRNA(Ile) + 17 tRNA(Leu) + 22 tRNA(Lys) + 5 tRNA(Met) + 10 tRNA(Phe) + 10 tRNA(Pro) + 12 tRNA(Ser) + 5 tRNA(Thr) + 2 tRNA(Trp) + 9 tRNA(Tyr) + 15 tRNA(Val) + YLR075W_peptide | cytoplasm | - | - | -
r_YLR106C_peptide_translation | 19646 H2O + 9823 ATP + 9823 GTP + 263 Ala-tRNA(Ala) + 195 Arg-tRNA(Arg) + 288 Asn-tRNA(Asn) + 362 Asp-tRNA(Asp) + 39 Cys-tRNA(Cys) + 179 Gln-tRNA(Gln) + 435 Glu-tRNA(Glu) + 210 Gly-tRNA(Gly) + 79 His-tRNA(His) + 343 Ile-tRNA(Ile) + 565 Leu-tRNA(Leu) + 369 Lys-tRNA(Lys) + 97 Met-tRNA(Met) + 226 Phe-tRNA(Phe) + 157 Pro-tRNA(Pro) + 400 Ser-tRNA(Ser) + 263 Thr-tRNA(Thr) + 53 Trp-tRNA(Trp) + 137 Tyr-tRNA(Tyr) + 251 Val-tRNA(Val) -> 19646 H+ + 19646 phosphate + 9823 ADP + 9823 GDP + 263 tRNA(Ala) + 195 tRNA(Arg) + 288 tRNA(Asn) + 362 tRNA(Asp) + 39 tRNA(Cys) + 179 tRNA(Gln) + 435 tRNA(Glu) + 210 tRNA(Gly) + 79 tRNA(His) + 343 tRNA(Ile) + 565 tRNA(Leu) + 369 tRNA(Lys) + 97 tRNA(Met) + 226 tRNA(Phe) + 157 tRNA(Pro) + 400 tRNA(Ser) + 263 tRNA(Thr) + 53 tRNA(Trp) + 137 tRNA(Tyr) + 251 tRNA(Val) + YLR106C_peptide | cytoplasm | - | - | -
r_YLR129W_peptide_translation | 3778 H2O + 1889 ATP + 1889 GTP + 53 Ala-tRNA(Ala) + 30 Arg-tRNA(Arg) + 35 Asn-tRNA(Asn) + 68 Asp-tRNA(Asp) + 13 Cys-tRNA(Cys) + 33 Gln-tRNA(Gln) + 68 Glu-tRNA(Glu) + 58 Gly-tRNA(Gly) + 24 His-tRNA(His) + 65 Ile-tRNA(Ile) + 105 Leu-tRNA(Leu) + 85 Lys-tRNA(Lys) + 16 Met-tRNA(Met) + 41 Phe-tRNA(Phe) + 21 Pro-tRNA(Pro) + 79 Ser-tRNA(Ser) + 59 Thr-tRNA(Thr) + 19 Trp-tRNA(Trp) + 22 Tyr-tRNA(Tyr) + 50 Val-tRNA(Val) -> 3778 H+ + 3778 phosphate + 1889 ADP + 1889 GDP + 53 tRNA(Ala) + 30 tRNA(Arg) + 35 tRNA(Asn) + 68 tRNA(Asp) + 13 tRNA(Cys) + 33 tRNA(Gln) + 68 tRNA(Glu) + 58 tRNA(Gly) + 24 tRNA(His) + 65 tRNA(Ile) + 105 tRNA(Leu) + 85 tRNA(Lys) + 16 tRNA(Met) + 41 tRNA(Phe) + 21 tRNA(Pro) + 79 tRNA(Ser) + 59 tRNA(Thr) + 19 tRNA(Trp) + 22 tRNA(Tyr) + 50 tRNA(Val) + YLR129W_peptide | cytoplasm | - | - | -
r_YLR167W_peptide_translation | 614 H2O + 307 ATP + 307 GTP + 6 Ala-tRNA(Ala) + 8 Arg-tRNA(Arg) + 5 Asn-tRNA(Asn) + 8 Asp-tRNA(Asp) + 4 Cys-tRNA(Cys) + 6 Gln-tRNA(Gln) + 7 Glu-tRNA(Glu) + 11 Gly-tRNA(Gly) + 5 His-tRNA(His) + 8 Ile-tRNA(Ile) + 14 Leu-tRNA(Leu) + 25 Lys-tRNA(Lys) + 2 Met-tRNA(Met) + 3 Phe-tRNA(Phe) + 4 Pro-tRNA(Pro) + 8 Ser-tRNA(Ser) + 11 Thr-tRNA(Thr) + 6 Tyr-tRNA(Tyr) + 12 Val-tRNA(Val) -> 614 H+ + 614 phosphate + 307 ADP + 307 GDP + 6 tRNA(Ala) + 8 tRNA(Arg) + 5 tRNA(Asn) + 8 tRNA(Asp) + 4 tRNA(Cys) + 6 tRNA(Gln) + 7 tRNA(Glu) + 11 tRNA(Gly) + 5 tRNA(His) + 8 tRNA(Ile) + 14 tRNA(Leu) + 25 tRNA(Lys) + 2 tRNA(Met) + 3 tRNA(Phe) + 4 tRNA(Pro) + 8 tRNA(Ser) + 11 tRNA(Thr) + 6 tRNA(Tyr) + 12 tRNA(Val) + YLR167W_peptide | cytoplasm | - | - | -
r_YLR175W_peptide_translation | 1938 H2O + 969 ATP + 969 GTP + 27 Ala-tRNA(Ala) + 27 Arg-tRNA(Arg) + 14 Asn-tRNA(Asn) + 31 Asp-tRNA(Asp) + 9 Cys-tRNA(Cys) + 13 Gln-tRNA(Gln) + 48 Glu-tRNA(Glu) + 29 Gly-tRNA(Gly) + 8 His-tRNA(His) + 23 Ile-tRNA(Ile) + 44 Leu-tRNA(Leu) + 65 Lys-tRNA(Lys) + 11 Met-tRNA(Met) + 5 Phe-tRNA(Phe) + 17 Pro-tRNA(Pro) + 36 Ser-tRNA(Ser) + 22 Thr-tRNA(Thr) + 6 Trp-tRNA(Trp) + 14 Tyr-tRNA(Tyr) + 35 Val-tRNA(Val) -> 1938 H+ + 1938 phosphate + 969 ADP + 969 GDP + 27 tRNA(Ala) + 27 tRNA(Arg) + 14 tRNA(Asn) + 31 tRNA(Asp) + 9 tRNA(Cys) + 13 tRNA(Gln) + 48 tRNA(Glu) + 29 tRNA(Gly) + 8 tRNA(His) + 23 tRNA(Ile) + 44 tRNA(Leu) + 65 tRNA(Lys) + 11 tRNA(Met) + 5 tRNA(Phe) + 17 tRNA(Pro) + 36 tRNA(Ser) + 22 tRNA(Thr) + 6 tRNA(Trp) + 14 tRNA(Tyr) + 35 tRNA(Val) + YLR175W_peptide | cytoplasm | - | - | -
r_YLR185W_peptide_translation | 358 H2O + 179 ATP + 179 GTP + 7 Ala-tRNA(Ala) + 11 Arg-tRNA(Arg) + 4 Asn-tRNA(Asn) + 4 Cys-tRNA(Cys) + 2 Gln-tRNA(Gln) + 10 Gly-tRNA(Gly) + 5 His-tRNA(His) + 2 Leu-tRNA(Leu) + 11 Lys-tRNA(Lys) + 3 Met-tRNA(Met) + 4 Phe-tRNA(Phe) + 2 Pro-tRNA(Pro) + 10 Ser-tRNA(Ser) + 8 Thr-tRNA(Thr) + Trp-tRNA(Trp) + 3 Tyr-tRNA(Tyr) + 2 Val-tRNA(Val) -> 358 H+ + 358 phosphate + 179 ADP + 179 GDP + 7 tRNA(Ala) + 11 tRNA(Arg) + 4 tRNA(Asn) + 4 tRNA(Cys) + 2 tRNA(Gln) + 10 tRNA(Gly) + 5 tRNA(His) + 2 tRNA(Leu) + 11 tRNA(Lys) + 3 tRNA(Met) + 4 tRNA(Phe) + 2 tRNA(Pro) + 10 tRNA(Ser) + 8 tRNA(Thr) + tRNA(Trp) + 3 tRNA(Tyr) + 2 tRNA(Val) + YLR185W_peptide | cytoplasm | - | - | -
r_YLR186W_peptide_translation | 1014 H2O + 507 ATP + 507 GTP + 16 Ala-tRNA(Ala) + 13 Arg-tRNA(Arg) + 9 Asn-tRNA(Asn) + 20 Asp-tRNA(Asp) + 6 Cys-tRNA(Cys) + 8 Gln-tRNA(Gln) + 11 Glu-tRNA(Glu) + 14 Gly-tRNA(Gly) + 6 His-tRNA(His) + 17 Ile-tRNA(Ile) + 28 Leu-tRNA(Leu) + 22 Lys-tRNA(Lys) + 7 Met-tRNA(Met) + 6 Phe-tRNA(Phe) + 13 Pro-tRNA(Pro) + 19 Ser-tRNA(Ser) + 11 Thr-tRNA(Thr) + Trp-tRNA(Trp) + 5 Tyr-tRNA(Tyr) + 21 Val-tRNA(Val) -> 1014 H+ + 1014 phosphate + 507 ADP + 507 GDP + 16 tRNA(Ala) + 13 tRNA(Arg) + 9 tRNA(Asn) + 20 tRNA(Asp) + 6 tRNA(Cys) + 8 tRNA(Gln) + 11 tRNA(Glu) + 14 tRNA(Gly) + 6 tRNA(His) + 17 tRNA(Ile) + 28 tRNA(Leu) + 22 tRNA(Lys) + 7 tRNA(Met) + 6 tRNA(Phe) + 13 tRNA(Pro) + 19 tRNA(Ser) + 11 tRNA(Thr) + tRNA(Trp) + 5 tRNA(Tyr) + 21 tRNA(Val) + YLR186W_peptide | cytoplasm | - | - | -
r_YLR197W_peptide_translation | 2022 H2O + 1011 ATP + 1011 GTP + 44 Ala-tRNA(Ala) + 18 Arg-tRNA(Arg) + 25 Asn-tRNA(Asn) + 33 Asp-tRNA(Asp) + 4 Cys-tRNA(Cys) + 19 Gln-tRNA(Gln) + 46 Glu-tRNA(Glu) + 25 Gly-tRNA(Gly) + 8 His-tRNA(His) + 29 Ile-tRNA(Ile) + 53 Leu-tRNA(Leu) + 71 Lys-tRNA(Lys) + 8 Met-tRNA(Met) + 18 Phe-tRNA(Phe) + 13 Pro-tRNA(Pro) + 37 Ser-tRNA(Ser) + 14 Thr-tRNA(Thr) + 2 Trp-tRNA(Trp) + 15 Tyr-tRNA(Tyr) + 23 Val-tRNA(Val) -> 2022 H+ + 2022 phosphate + 1011 ADP + 1011 GDP + 44 tRNA(Ala) + 18 tRNA(Arg) + 25 tRNA(Asn) + 33 tRNA(Asp) + 4 tRNA(Cys) + 19 tRNA(Gln) + 46 tRNA(Glu) + 25 tRNA(Gly) + 8 tRNA(His) + 29 tRNA(Ile) + 53 tRNA(Leu) + 71 tRNA(Lys) + 8 tRNA(Met) + 18 tRNA(Phe) + 13 tRNA(Pro) + 37 tRNA(Ser) + 14 tRNA(Thr) + 2 tRNA(Trp) + 15 tRNA(Tyr) + 23 tRNA(Val) + YLR197W_peptide | cytoplasm | - | - | -
r_YLR221C_peptide_translation | 886 H2O + 443 ATP + 443 GTP + 13 Ala-tRNA(Ala) + 9 Arg-tRNA(Arg) + 17 Asn-tRNA(Asn) + 19 Asp-tRNA(Asp) + 4 Gln-tRNA(Gln) + 29 Glu-tRNA(Glu) + 11 Gly-tRNA(Gly) + 2 His-tRNA(His) + 16 Ile-tRNA(Ile) + 18 Leu-tRNA(Leu) + 25 Lys-tRNA(Lys) + 5 Met-tRNA(Met) + 6 Phe-tRNA(Phe) + 5 Pro-tRNA(Pro) + 24 Ser-tRNA(Ser) + 6 Thr-tRNA(Thr) + 3 Tyr-tRNA(Tyr) + 9 Val-tRNA(Val) -> 886 H+ + 886 phosphate + 443 ADP + 443 GDP + 13 tRNA(Ala) + 9 tRNA(Arg) + 17 tRNA(Asn) + 19 tRNA(Asp) + 4 tRNA(Gln) + 29 tRNA(Glu) + 11 tRNA(Gly) + 2 tRNA(His) + 16 tRNA(Ile) + 18 tRNA(Leu) + 25 tRNA(Lys) + 5 tRNA(Met) + 6 tRNA(Phe) + 5 tRNA(Pro) + 24 tRNA(Ser) + 6 tRNA(Thr) + 3 tRNA(Tyr) + 9 tRNA(Val) + YLR221C_peptide | cytoplasm | - | - | -
r_YLR222C_peptide_translation | 3274 H2O + 1637 ATP + 1637 GTP + 49 Ala-tRNA(Ala) + 24 Arg-tRNA(Arg) + 44 Asn-tRNA(Asn) + 60 Asp-tRNA(Asp) + 13 Cys-tRNA(Cys) + 31 Gln-tRNA(Gln) + 49 Glu-tRNA(Glu) + 49 Gly-tRNA(Gly) + 19 His-tRNA(His) + 72 Ile-tRNA(Ile) + 90 Leu-tRNA(Leu) + 58 Lys-tRNA(Lys) + 18 Met-tRNA(Met) + 21 Phe-tRNA(Phe) + 24 Pro-tRNA(Pro) + 66 Ser-tRNA(Ser) + 51 Thr-tRNA(Thr) + 14 Trp-tRNA(Trp) + 21 Tyr-tRNA(Tyr) + 45 Val-tRNA(Val) -> 3274 H+ + 3274 phosphate + 1637 ADP + 1637 GDP + 49 tRNA(Ala) + 24 tRNA(Arg) + 44 tRNA(Asn) + 60 tRNA(Asp) + 13 tRNA(Cys) + 31 tRNA(Gln) + 49 tRNA(Glu) + 49 tRNA(Gly) + 19 tRNA(His) + 72 tRNA(Ile) + 90 tRNA(Leu) + 58 tRNA(Lys) + 18 tRNA(Met) + 21 tRNA(Phe) + 24 tRNA(Pro) + 66 tRNA(Ser) + 51 tRNA(Thr) + 14 tRNA(Trp) + 21 tRNA(Tyr) + 45 tRNA(Val) + YLR222C_peptide | cytoplasm | - | - | -
r_YLR264W_peptide_translation | 274 H2O + 137 ATP + 137 GTP + 2 Ala-tRNA(Ala) + 10 Arg-tRNA(Arg) + 2 Asn-tRNA(Asn) + 3 Asp-tRNA(Asp) + Gln-tRNA(Gln) + 6 Glu-tRNA(Glu) + 5 Gly-tRNA(Gly) + 3 Ile-tRNA(Ile) + 6 Leu-tRNA(Leu) + 4 Lys-tRNA(Lys) + 3 Met-tRNA(Met) + Phe-tRNA(Phe) + 2 Pro-tRNA(Pro) + 4 Ser-tRNA(Ser) + 6 Thr-tRNA(Thr) + 10 Val-tRNA(Val) -> 274 H+ + 274 phosphate + 137 ADP + 137 GDP + 2 tRNA(Ala) + 10 tRNA(Arg) + 2 tRNA(Asn) + 3 tRNA(Asp) + tRNA(Gln) + 6 tRNA(Glu) + 5 tRNA(Gly) + 3 tRNA(Ile) + 6 tRNA(Leu) + 4 tRNA(Lys) + 3 tRNA(Met) + tRNA(Phe) + 2 tRNA(Pro) + 4 tRNA(Ser) + 6 tRNA(Thr) + 10 tRNA(Val) + YLR264W_peptide | cytoplasm | - | - | -
r_YLR276C_peptide_translation | 2382 H2O + 1191 ATP + 1191 GTP + 27 Ala-tRNA(Ala) + 26 Arg-tRNA(Arg) + 31 Asn-tRNA(Asn) + 34 Asp-tRNA(Asp) + 5 Cys-tRNA(Cys) + 32 Gln-tRNA(Gln) + 45 Glu-tRNA(Glu) + 29 Gly-tRNA(Gly) + 13 His-tRNA(His) + 38 Ile-tRNA(Ile) + 69 Leu-tRNA(Leu) + 70 Lys-tRNA(Lys) + 8 Met-tRNA(Met) + 25 Phe-tRNA(Phe) + 22 Pro-tRNA(Pro) + 33 Ser-tRNA(Ser) + 28 Thr-tRNA(Thr) + 20 Tyr-tRNA(Tyr) + 40 Val-tRNA(Val) -> 2382 H+ + 2382 phosphate + 1191 ADP + 1191 GDP + 27 tRNA(Ala) + 26 tRNA(Arg) + 31 tRNA(Asn) + 34 tRNA(Asp) + 5 tRNA(Cys) + 32 tRNA(Gln) + 45 tRNA(Glu) + 29 tRNA(Gly) + 13 tRNA(His) + 38 tRNA(Ile) + 69 tRNA(Leu) + 70 tRNA(Lys) + 8 tRNA(Met) + 25 tRNA(Phe) + 22 tRNA(Pro) + 33 tRNA(Ser) + 28 tRNA(Thr) + 20 tRNA(Tyr) + 40 tRNA(Val) + YLR276C_peptide | cytoplasm | - | - | -
r_YLR287C_A_peptide_translation | 258 H2O + 129 ATP + 129 GTP + 4 Ala-tRNA(Ala) + 7 Arg-tRNA(Arg) + 3 Asn-tRNA(Asn) + 2 Gln-tRNA(Gln) + 2 Glu-tRNA(Glu) + 5 Gly-tRNA(Gly) + His-tRNA(His) + 4 Leu-tRNA(Leu) + 11 Lys-tRNA(Lys) + 3 Met-tRNA(Met) + Phe-tRNA(Phe) + 5 Pro-tRNA(Pro) + 3 Ser-tRNA(Ser) + 4 Thr-tRNA(Thr) + 2 Tyr-tRNA(Tyr) + 7 Val-tRNA(Val) -> 258 H+ + 258 phosphate + 129 ADP + 129 GDP + 4 tRNA(Ala) + 7 tRNA(Arg) + 3 tRNA(Asn) + 2 tRNA(Gln) + 2 tRNA(Glu) + 5 tRNA(Gly) + tRNA(His) + 4 tRNA(Leu) + 11 tRNA(Lys) + 3 tRNA(Met) + tRNA(Phe) + 5 tRNA(Pro) + 3 tRNA(Ser) + 4 tRNA(Thr) + 2 tRNA(Tyr) + 7 tRNA(Val) + YLR287C_A_peptide | cytoplasm | - | - | -
r_YLR325C_peptide_translation | 318 H2O + 159 ATP + 159 GTP + 6 Ala-tRNA(Ala) + 6 Arg-tRNA(Arg) + 4 Asn-tRNA(Asn) + 3 Asp-tRNA(Asp) + 3 Gln-tRNA(Gln) + 2 Glu-tRNA(Glu) + 3 Gly-tRNA(Gly) + 5 Ile-tRNA(Ile) + 9 Leu-tRNA(Leu) + 13 Lys-tRNA(Lys) + 2 Met-tRNA(Met) + 3 Phe-tRNA(Phe) + 3 Pro-tRNA(Pro) + 4 Ser-tRNA(Ser) + 7 Thr-tRNA(Thr) + Tyr-tRNA(Tyr) + 5 Val-tRNA(Val) -> 318 H+ + 318 phosphate + 159 ADP + 159 GDP + 6 tRNA(Ala) + 6 tRNA(Arg) + 4 tRNA(Asn) + 3 tRNA(Asp) + 3 tRNA(Gln) + 2 tRNA(Glu) + 3 tRNA(Gly) + 5 tRNA(Ile) + 9 tRNA(Leu) + 13 tRNA(Lys) + 2 tRNA(Met) + 3 tRNA(Phe) + 3 tRNA(Pro) + 4 tRNA(Ser) + 7 tRNA(Thr) + tRNA(Tyr) + 5 tRNA(Val) + YLR325C_peptide | cytoplasm | - | - | -
r_YLR333C_peptide_translation | 438 H2O + 219 ATP + 219 GTP + 15 Ala-tRNA(Ala) + 7 Arg-tRNA(Arg) + 4 Asp-tRNA(Asp) + 5 Gln-tRNA(Gln) + 5 Glu-tRNA(Glu) + 5 Gly-tRNA(Gly) + 3 His-tRNA(His) + 8 Ile-tRNA(Ile) + 9 Leu-tRNA(Leu) + 18 Lys-tRNA(Lys) + 3 Met-tRNA(Met) + 4 Pro-tRNA(Pro) + 10 Ser-tRNA(Ser) + 2 Thr-tRNA(Thr) + Trp-tRNA(Trp) + 4 Tyr-tRNA(Tyr) + 6 Val-tRNA(Val) -> 438 H+ + 438 phosphate + 219 ADP + 219 GDP + 15 tRNA(Ala) + 7 tRNA(Arg) + 4 tRNA(Asp) + 5 tRNA(Gln) + 5 tRNA(Glu) + 5 tRNA(Gly) + 3 tRNA(His) + 8 tRNA(Ile) + 9 tRNA(Leu) + 18 tRNA(Lys) + 3 tRNA(Met) + 4 tRNA(Pro) + 10 tRNA(Ser) + 2 tRNA(Thr) + tRNA(Trp) + 4 tRNA(Tyr) + 6 tRNA(Val) + YLR333C_peptide | cytoplasm | - | - | -
r_YLR336C_peptide_translation | 3602 H2O + 1801 ATP + 1801 GTP + 50 Ala-tRNA(Ala) + 49 Arg-tRNA(Arg) + 58 Asn-tRNA(Asn) + 77 Asp-tRNA(Asp) + 5 Cys-tRNA(Cys) + 24 Gln-tRNA(Gln) + 75 Glu-tRNA(Glu) + 42 Gly-tRNA(Gly) + 12 His-tRNA(His) + 66 Ile-tRNA(Ile) + 90 Leu-tRNA(Leu) + 90 Lys-tRNA(Lys) + 20 Met-tRNA(Met) + 37 Phe-tRNA(Phe) + 19 Pro-tRNA(Pro) + 95 Ser-tRNA(Ser) + 27 Thr-tRNA(Thr) + 9 Trp-tRNA(Trp) + 27 Tyr-tRNA(Tyr) + 28 Val-tRNA(Val) -> 3602 H+ + 3602 phosphate + 1801 ADP + 1801 GDP + 50 tRNA(Ala) + 49 tRNA(Arg) + 58 tRNA(Asn) + 77 tRNA(Asp) + 5 tRNA(Cys) + 24 tRNA(Gln) + 75 tRNA(Glu) + 42 tRNA(Gly) + 12 tRNA(His) + 66 tRNA(Ile) + 90 tRNA(Leu) + 90 tRNA(Lys) + 20 tRNA(Met) + 37 tRNA(Phe) + 19 tRNA(Pro) + 95 tRNA(Ser) + 27 tRNA(Thr) + 9 tRNA(Trp) + 27 tRNA(Tyr) + 28 tRNA(Val) + YLR336C_peptide | cytoplasm | - | - | -
r_YLR340W_peptide_translation | 1254 H2O + 627 ATP + 627 GTP + 36 Ala-tRNA(Ala) + 13 Arg-tRNA(Arg) + 14 Asn-tRNA(Asn) + 17 Asp-tRNA(Asp) + 6 Gln-tRNA(Gln) + 27 Glu-tRNA(Glu) + 22 Gly-tRNA(Gly) + 4 His-tRNA(His) + 18 Ile-tRNA(Ile) + 25 Leu-tRNA(Leu) + 15 Lys-tRNA(Lys) + 7 Met-tRNA(Met) + 15 Phe-tRNA(Phe) + 15 Pro-tRNA(Pro) + 22 Ser-tRNA(Ser) + 14 Thr-tRNA(Thr) + Trp-tRNA(Trp) + 9 Tyr-tRNA(Tyr) + 33 Val-tRNA(Val) -> 1254 H+ + 1254 phosphate + 627 ADP + 627 GDP + 36 tRNA(Ala) + 13 tRNA(Arg) + 14 tRNA(Asn) + 17 tRNA(Asp) + 6 tRNA(Gln) + 27 tRNA(Glu) + 22 tRNA(Gly) + 4 tRNA(His) + 18 tRNA(Ile) + 25 tRNA(Leu) + 15 tRNA(Lys) + 7 tRNA(Met) + 15 tRNA(Phe) + 15 tRNA(Pro) + 22 tRNA(Ser) + 14 tRNA(Thr) + tRNA(Trp) + 9 tRNA(Tyr) + 33 tRNA(Val) + YLR340W_peptide | cytoplasm | - | - | -
r_YLR344W_peptide_translation | 514 H2O + 257 ATP + 257 GTP + 10 Ala-tRNA(Ala) + 12 Arg-tRNA(Arg) + 2 Asn-tRNA(Asn) + 7 Asp-tRNA(Asp) + 6 Gln-tRNA(Gln) + 5 Glu-tRNA(Glu) + 7 Gly-tRNA(Gly) + 2 His-tRNA(His) + 6 Ile-tRNA(Ile) + 14 Leu-tRNA(Leu) + 18 Lys-tRNA(Lys) + 2 Met-tRNA(Met) + 2 Phe-tRNA(Phe) + 5 Pro-tRNA(Pro) + 12 Ser-tRNA(Ser) + 3 Thr-tRNA(Thr) + 3 Tyr-tRNA(Tyr) + 12 Val-tRNA(Val) -> 514 H+ + 514 phosphate + 257 ADP + 257 GDP + 10 tRNA(Ala) + 12 tRNA(Arg) + 2 tRNA(Asn) + 7 tRNA(Asp) + 6 tRNA(Gln) + 5 tRNA(Glu) + 7 tRNA(Gly) + 2 tRNA(His) + 6 tRNA(Ile) + 14 tRNA(Leu) + 18 tRNA(Lys) + 2 tRNA(Met) + 2 tRNA(Phe) + 5 tRNA(Pro) + 12 tRNA(Ser) + 3 tRNA(Thr) + 3 tRNA(Tyr) + 12 tRNA(Val) + YLR344W_peptide | cytoplasm | - | - | -
r_YLR367W_peptide_translation | 526 H2O + 263 ATP + 263 GTP + 8 Ala-tRNA(Ala) + 9 Arg-tRNA(Arg) + 7 Asn-tRNA(Asn) + 5 Asp-tRNA(Asp) + Cys-tRNA(Cys) + 5 Gln-tRNA(Gln) + 6 Glu-tRNA(Glu) + 11 Gly-tRNA(Gly) + 4 His-tRNA(His) + 12 Ile-tRNA(Ile) + 11 Leu-tRNA(Leu) + 11 Lys-tRNA(Lys) + 4 Met-tRNA(Met) + 5 Phe-tRNA(Phe) + 3 Pro-tRNA(Pro) + 8 Ser-tRNA(Ser) + 5 Thr-tRNA(Thr) + Trp-tRNA(Trp) + 4 Tyr-tRNA(Tyr) + 11 Val-tRNA(Val) -> 526 H+ + 526 phosphate + 263 ADP + 263 GDP + 8 tRNA(Ala) + 9 tRNA(Arg) + 7 tRNA(Asn) + 5 tRNA(Asp) + tRNA(Cys) + 5 tRNA(Gln) + 6 tRNA(Glu) + 11 tRNA(Gly) + 4 tRNA(His) + 12 tRNA(Ile) + 11 tRNA(Leu) + 11 tRNA(Lys) + 4 tRNA(Met) + 5 tRNA(Phe) + 3 tRNA(Pro) + 8 tRNA(Ser) + 5 tRNA(Thr) + tRNA(Trp) + 4 tRNA(Tyr) + 11 tRNA(Val) + YLR367W_peptide | cytoplasm | - | - | -
r_YLR387C_peptide_translation | 1734 H2O + 867 ATP + 867 GTP + 19 Ala-tRNA(Ala) + 28 Arg-tRNA(Arg) + 30 Asn-tRNA(Asn) + 25 Asp-tRNA(Asp) + 9 Cys-tRNA(Cys) + 22 Gln-tRNA(Gln) + 37 Glu-tRNA(Glu) + 21 Gly-tRNA(Gly) + 11 His-tRNA(His) + 26 Ile-tRNA(Ile) + 32 Leu-tRNA(Leu) + 35 Lys-tRNA(Lys) + 10 Met-tRNA(Met) + 15 Phe-tRNA(Phe) + 15 Pro-tRNA(Pro) + 35 Ser-tRNA(Ser) + 27 Thr-tRNA(Thr) + Trp-tRNA(Trp) + 17 Tyr-tRNA(Tyr) + 18 Val-tRNA(Val) -> 1734 H+ + 1734 phosphate + 867 ADP + 867 GDP + 19 tRNA(Ala) + 28 tRNA(Arg) + 30 tRNA(Asn) + 25 tRNA(Asp) + 9 tRNA(Cys) + 22 tRNA(Gln) + 37 tRNA(Glu) + 21 tRNA(Gly) + 11 tRNA(His) + 26 tRNA(Ile) + 32 tRNA(Leu) + 35 tRNA(Lys) + 10 tRNA(Met) + 15 tRNA(Phe) + 15 tRNA(Pro) + 35 tRNA(Ser) + 27 tRNA(Thr) + tRNA(Trp) + 17 tRNA(Tyr) + 18 tRNA(Val) + YLR387C_peptide | cytoplasm | - | - | -
r_YLR388W_peptide_translation | 230 H2O + 115 ATP + 115 GTP + 2 Ala-tRNA(Ala) + 8 Arg-tRNA(Arg) + 4 Asn-tRNA(Asn) + Asp-tRNA(Asp) + 4 Cys-tRNA(Cys) + 2 Gln-tRNA(Gln) + 2 Glu-tRNA(Glu) + 5 Gly-tRNA(Gly) + 3 His-tRNA(His) + 3 Ile-tRNA(Ile) + 2 Leu-tRNA(Leu) + 4 Lys-tRNA(Lys) + 2 Met-tRNA(Met) + 4 Phe-tRNA(Phe) + Pro-tRNA(Pro) + 4 Ser-tRNA(Ser) + Thr-tRNA(Thr) + Trp-tRNA(Trp) + 2 Tyr-tRNA(Tyr) + 2 Val-tRNA(Val) -> 230 H+ + 230 phosphate + 115 ADP + 115 GDP + 2 tRNA(Ala) + 8 tRNA(Arg) + 4 tRNA(Asn) + tRNA(Asp) + 4 tRNA(Cys) + 2 tRNA(Gln) + 2 tRNA(Glu) + 5 tRNA(Gly) + 3 tRNA(His) + 3 tRNA(Ile) + 2 tRNA(Leu) + 4 tRNA(Lys) + 2 tRNA(Met) + 4 tRNA(Phe) + tRNA(Pro) + 4 tRNA(Ser) + tRNA(Thr) + tRNA(Trp) + 2 tRNA(Tyr) + 2 tRNA(Val) + YLR388W_peptide | cytoplasm | - | - | -
r_YLR397C_peptide_translation | 3126 H2O + 1563 ATP + 1563 GTP + 66 Ala-tRNA(Ala) + 38 Arg-tRNA(Arg) + 28 Asn-tRNA(Asn) + 49 Asp-tRNA(Asp) + 7 Cys-tRNA(Cys) + 15 Gln-tRNA(Gln) + 57 Glu-tRNA(Glu) + 57 Gly-tRNA(Gly) + 14 His-tRNA(His) + 57 Ile-tRNA(Ile) + 73 Leu-tRNA(Leu) + 51 Lys-tRNA(Lys) + 19 Met-tRNA(Met) + 27 Phe-tRNA(Phe) + 42 Pro-tRNA(Pro) + 69 Ser-tRNA(Ser) + 41 Thr-tRNA(Thr) + Trp-tRNA(Trp) + 18 Tyr-tRNA(Tyr) + 52 Val-tRNA(Val) -> 3126 H+ + 3126 phosphate + 1563 ADP + 1563 GDP + 66 tRNA(Ala) + 38 tRNA(Arg) + 28 tRNA(Asn) + 49 tRNA(Asp) + 7 tRNA(Cys) + 15 tRNA(Gln) + 57 tRNA(Glu) + 57 tRNA(Gly) + 14 tRNA(His) + 57 tRNA(Ile) + 73 tRNA(Leu) + 51 tRNA(Lys) + 19 tRNA(Met) + 27 tRNA(Phe) + 42 tRNA(Pro) + 69 tRNA(Ser) + 41 tRNA(Thr) + tRNA(Trp) + 18 tRNA(Tyr) + 52 tRNA(Val) + YLR397C_peptide | cytoplasm | - | - | -
r_YLR406C_peptide_translation | 458 H2O + 229 ATP + 229 GTP + 10 Ala-tRNA(Ala) + 11 Arg-tRNA(Arg) + 4 Asn-tRNA(Asn) + 4 Asp-tRNA(Asp) + 2 Gln-tRNA(Gln) + 11 Glu-tRNA(Glu) + 6 Gly-tRNA(Gly) + 3 His-tRNA(His) + 4 Ile-tRNA(Ile) + 11 Leu-tRNA(Leu) + 13 Lys-tRNA(Lys) + 3 Met-tRNA(Met) + 3 Phe-tRNA(Phe) + 4 Pro-tRNA(Pro) + 4 Ser-tRNA(Ser) + 4 Thr-tRNA(Thr) + Trp-tRNA(Trp) + 3 Tyr-tRNA(Tyr) + 13 Val-tRNA(Val) -> 458 H+ + 458 phosphate + 229 ADP + 229 GDP + 10 tRNA(Ala) + 11 tRNA(Arg) + 4 tRNA(Asn) + 4 tRNA(Asp) + 2 tRNA(Gln) + 11 tRNA(Glu) + 6 tRNA(Gly) + 3 tRNA(His) + 4 tRNA(Ile) + 11 tRNA(Leu) + 13 tRNA(Lys) + 3 tRNA(Met) + 3 tRNA(Phe) + 4 tRNA(Pro) + 4 tRNA(Ser) + 4 tRNA(Thr) + tRNA(Trp) + 3 tRNA(Tyr) + 13 tRNA(Val) + YLR406C_peptide | cytoplasm | - | - | -
r_YLR409C_peptide_translation | 3762 H2O + 1881 ATP + 1881 GTP + 53 Ala-tRNA(Ala) + 50 Arg-tRNA(Arg) + 43 Asn-tRNA(Asn) + 61 Asp-tRNA(Asp) + 8 Cys-tRNA(Cys) + 31 Gln-tRNA(Gln) + 51 Glu-tRNA(Glu) + 67 Gly-tRNA(Gly) + 24 His-tRNA(His) + 64 Ile-tRNA(Ile) + 82 Leu-tRNA(Leu) + 63 Lys-tRNA(Lys) + 18 Met-tRNA(Met) + 50 Phe-tRNA(Phe) + 28 Pro-tRNA(Pro) + 90 Ser-tRNA(Ser) + 63 Thr-tRNA(Thr) + 10 Trp-tRNA(Trp) + 23 Tyr-tRNA(Tyr) + 61 Val-tRNA(Val) -> 3762 H+ + 3762 phosphate + 1881 ADP + 1881 GDP + 53 tRNA(Ala) + 50 tRNA(Arg) + 43 tRNA(Asn) + 61 tRNA(Asp) + 8 tRNA(Cys) + 31 tRNA(Gln) + 51 tRNA(Glu) + 67 tRNA(Gly) + 24 tRNA(His) + 64 tRNA(Ile) + 82 tRNA(Leu) + 63 tRNA(Lys) + 18 tRNA(Met) + 50 tRNA(Phe) + 28 tRNA(Pro) + 90 tRNA(Ser) + 63 tRNA(Thr) + 10 tRNA(Trp) + 23 tRNA(Tyr) + 61 tRNA(Val) + YLR409C_peptide | cytoplasm | - | - | -